EMBL GEMs Lactobacillus mindensis DSM 14500: Amino acids and related molecules
Organism: Lactobacillus mindensis DSM 14500
9 reactions and 7 genes.
The model file names no subsystems; reactions are grouped by the subsystem or pathway that their identifiers have in BiGG, VMH, KEGG or MetaCyc, so a group may be only a fragment of its pathway.

- Acetyl-CoA + H2O + 2,3,4,5-Tetrahydrodipicolinate -> CoA + N Acetyl L 2 amino 6 oxopimelate in the cytosol. Tetrahydrodipicolinate acetyltransferase (EC 2.3.1.-, 2.3.1.89), encoded by WP_057888438.1.
- L-Glutamate + N Acetyl L 2 amino 6 oxopimelate -> 2-Oxoglutarate + N6 Acetyl LL 2 6 diaminopimelate in the cytosol. Acetyl L L diaminopimelate aminotransferase, encoded by WP_057888434.1.
- H2O + N6 Acetyl LL 2 6 diaminopimelate <-> LL-2,6-Diaminoheptanedioate + Acetate in the cytosol. N6 acetyl LL 2 6 diaminoheptanedioate amidohydrolase, encoded by WP_057888437.1.
- N2-Acetyl-L-ornithine + L-Glutamate <-> N-Acetyl-L-glutamate + L Ornithine in the cytosol. Ornithine transacetylase (EC 2.3.1.35), encoded by WP_057887203.1.
- L-Cysteine + H2O -> H+ + Hydrogen sulfide + Ammonium + Pyruvate in the cytosol. Tryptophanase  L cysteine (EC 4.4.1.1, 4.4.1.28, 4.4.1.8), encoded by WP_057887460.1.
- Reduced thioredoxin + L methionine R oxide -> H2O + L-Methionine + Oxidized thioredoxin in the cytosol. L methionine R oxide reductase  trdrd, encoded by WP_057886978.1.
- Hydrogen peroxide + L-Methionine -> H2O + L methionine R oxide in the cytosol. L methionine R oxide  H2O2, encoded by WP_057886978.1.
- Hydrogen peroxide + L-Methionine -> H2O + L Methionine S oxide in the cytosol. L methionine S oxide reductase  H2O2, encoded by WP_057886977.1.
- Reduced thioredoxin + L Methionine S oxide -> H2O + L-Methionine + Oxidized thioredoxin in the cytosol. L methionine S oxide reductase  trdrd (EC 1.8.4.13, 1.8.4.14), encoded by WP_057886977.1.